Fatty acid elongation in an organism or community that the file does not name
Subsystem of PneurophiliaMK1 (maureencarey/paradigm), a genome-scale metabolic model of an organism or community that the file does not name. It holds 6 reactions and 1 gene.
The model file names no subsystems; reactions are grouped by the subsystem or pathway that their identifiers have in BiGG, VMH, KEGG or MetaCyc, so a group may be only a fragment of its pathway.

reaction | equation | compartment | EC | gene rule | PMID
FAS80COA_L: Fatty acyl CoA synthase  n C80CoA   lumped reaction | Acetyl-CoA + 9 H+ + 3 Malonyl CoA C24H33N7O19P3S + 6 NADPH → 3 CO2 + 3 CoA + 3 H2O + 6 NADP+ + Octanoyl-CoA (n-C8:0CoA) | cytosol | 2.3.1.86 | M153_288920003-t31_1-p1 | -
FAS100COA: Fatty acyl CoA synthase  n C100CoA | 3 H+ + Malonyl CoA C24H33N7O19P3S + 2 NADPH + Octanoyl-CoA (n-C8:0CoA) → CO2 + CoA + Decanoyl-CoA (n-C10:0CoA) + H2O + 2 NADP+ | cytosol | 2.3.1.86 | M153_288920003-t31_1-p1 | -
FAS120COA: Fatty acyl CoA synthase  n C120CoA | Decanoyl-CoA (n-C10:0CoA) + 3 H+ + Malonyl CoA C24H33N7O19P3S + 2 NADPH → CO2 + CoA + Dodecanoyl-CoA (n-C12:0CoA) + H2O + 2 NADP+ | cytosol | 2.3.1.86 | M153_288920003-t31_1-p1 | -
FAS140COA: Fatty acyl CoA synthase  n C140CoA | Dodecanoyl-CoA (n-C12:0CoA) + 3 H+ + Malonyl CoA C24H33N7O19P3S + 2 NADPH → CO2 + CoA + H2O + 2 NADP+ + Tetradecanoyl-CoA (n-C14:0CoA) | cytosol | 2.3.1.86 | M153_288920003-t31_1-p1 | -
FAS160COA: Fatty acyl CoA synthase  n C160CoA | 3 H+ + Malonyl CoA C24H33N7O19P3S + 2 NADPH + Tetradecanoyl-CoA (n-C14:0CoA) → CO2 + CoA + H2O + 2 NADP+ + Palmitoyl-CoA (n-C16:0CoA) | cytosol | 2.3.1.86 | M153_288920003-t31_1-p1 | -
FAS180COA: Fatty acyl CoA synthase  n C180CoA | 3 H+ + Malonyl CoA C24H33N7O19P3S + 2 NADPH + Palmitoyl-CoA (n-C16:0CoA) → CO2 + CoA + H2O + 2 NADP+ + Stearoyl-CoA (n-C18:0CoA) | cytosol | 2.3.1.86 | M153_288920003-t31_1-p1 | -